Pathway: Nucleotide metabolism - Rhizobium rhododendri
KEGG pathway rrho01232
Organism: Rhizobium rhododendri (Prokaryotes > Bacteria > Alphaproteobacteria > Rhizobium)
Genes are placed on KEGG's reference pathway by orthology. The organism may not use every step.
Only part of this genome's gene assignments is listed here.
Class: Pathway map

Guanine ribonucleotide biosynthesis, IMP => GDP,GTP (module M00050, complete in this genome)
1. IMP => Xanthosine 5'-phosphate. IMP + NAD+ + H2O <=> Xanthosine 5'-phosphate + NADH + H+ (R01130, EC 1.1.1.205). Catalysed by IMP dehydrogenase: guaB (PR018_01520).
2. Xanthosine 5'-phosphate => GMP. ATP + Xanthosine 5'-phosphate + Ammonia <=> AMP + Diphosphate + GMP (R01230, EC 6.3.5.2). Catalysed by GMP synthase (glutamine-hydrolysing): PR018_14460, guaA (PR018_17150). Alternatively: ATP + Xanthosine 5'-phosphate + L-Glutamine + H2O <=> AMP + Diphosphate + GMP + L-Glutamate (R01231, EC 6.3.5.2). Catalysed by GMP synthase (glutamine-hydrolysing): PR018_14460, guaA.
3. GMP <=> GDP. ATP + GMP <=> ADP + GDP (R00332, EC 2.7.4.8). Catalysed by guanylate kinase: gmk (PR018_04105).
4. GDP <=> GTP. ATP + GDP <=> ADP + GTP (R00330, EC 2.7.4.6). Catalysed by nucleoside-diphosphate kinase: ndk (PR018_04175).

Pyrimidine ribonucleotide biosynthesis, UMP => UDP/UTP,CDP/CTP (module M00052, complete in this genome)
1. UMP <=> UDP. ATP + UMP <=> ADP + UDP (R00158, EC 2.7.4.22). Catalysed by uridylate kinase: pyrH (PR018_06050).
2. UDP <=> UTP. ATP + UDP <=> ADP + UTP (R00156, EC 2.7.4.6). Catalysed by nucleoside-diphosphate kinase: ndk.
3. UTP => CTP. ATP + UTP + Ammonia <=> ADP + Orthophosphate + CTP (R00571, EC 6.3.4.2). Catalysed by CTP synthase: PR018_06550. Alternatively: ATP + UTP + L-Glutamine + H2O <=> ADP + Orthophosphate + CTP + L-Glutamate (R00573, EC 6.3.4.2). Catalysed by CTP synthase: PR018_06550.
4. CTP <=> CDP. ATP + CDP <=> ADP + CTP (R00570, EC 2.7.4.6). Catalysed by nucleoside-diphosphate kinase: ndk.

Adenine ribonucleotide degradation, AMP => Urate (module M00958, complete in this genome)
1. AMP => IMP. Reaction R00181.
2. IMP => Inosine. IMP + H2O <=> Inosine + Orthophosphate (R01126, EC 3.1.3.5). Catalysed by 5'-nucleotidase / UDP-sugar diphosphatase: PR018_11910.
3. From the substrate of step 1: AMP => Adenosine. AMP + H2O <=> Adenosine + Orthophosphate (R00183, EC 3.1.3.5). Catalysed by 5'-nucleotidase / UDP-sugar diphosphatase: PR018_11910.
4. Adenosine => Inosine. Adenosine + H2O <=> Inosine + Ammonia (R01560, EC 3.5.4.4). Catalysed by adenosine deaminase: PR018_16195; purine-nucleoside/S-methyl-5'-thioadenosine phosphorylase / adenosine deaminase: pgeF (PR018_09870).
5. Inosine <=> Hypoxanthine. Inosine + Orthophosphate <=> Hypoxanthine + alpha-D-Ribose 1-phosphate (R01863, EC 2.4.2.1). Catalysed by purine-nucleoside phosphorylase: PR018_16170; purine-nucleoside/S-methyl-5'-thioadenosine phosphorylase / adenosine deaminase: pgeF.
6. Hypoxanthine => Xanthine. Hypoxanthine + NAD+ + H2O <=> Xanthine + NADH + H+ (R01768, EC 1.17.1.4). Catalysed by xanthine dehydrogenase YagR molybdenum-binding subunit: PR018_11425, PR018_22715, PR018_22845; xanthine dehydrogenase YagS FAD-binding subunit: PR018_11420, PR018_22720, PR018_22850; xanthine dehydrogenase small subunit: xdhA (PR018_10330); xanthine dehydrogenase large subunit: xdhB (PR018_10335); xanthine dehydrogenase YagT iron-sulfur-binding subunit: PR018_11415, PR018_22725, paoA (PR018_22855).
7. Xanthine => Urate. Xanthine + NAD+ + H2O <=> Urate + NADH + H+ (R02103, EC 1.17.1.4). Catalysed by xanthine dehydrogenase YagR molybdenum-binding subunit: PR018_11425, PR018_22715, PR018_22845; xanthine dehydrogenase YagS FAD-binding subunit: PR018_11420, PR018_22720, PR018_22850; xanthine dehydrogenase small subunit: xdhA; xanthine dehydrogenase large subunit: xdhB; xanthine dehydrogenase YagT iron-sulfur-binding subunit: PR018_11415, PR018_22725, paoA.

Adenine ribonucleotide biosynthesis, IMP => ADP,ATP (module M00049, complete in this genome)
1. IMP => N6-(1,2-Dicarboxyethyl)-AMP. GTP + IMP + L-Aspartate <=> GDP + Orthophosphate + N6-(1,2-Dicarboxyethyl)-AMP (R01135, EC 6.3.4.4). Catalysed by adenylosuccinate synthase: PR018_11015.
2. N6-(1,2-Dicarboxyethyl)-AMP => AMP. N6-(1,2-Dicarboxyethyl)-AMP <=> Fumarate + AMP (R01083, EC 4.3.2.2). Catalysed by adenylosuccinate lyase: purB (PR018_07295).
3. AMP <=> ADP. ATP + AMP <=> 2 ADP (R00127, EC 2.7.4.3). Catalysed by adenylate kinase: PR018_05615.
4. ADP <=> ATP. ATP + NDP <=> ADP + Nucleoside triphosphate (R00331, EC 2.7.4.6). Catalysed by nucleoside-diphosphate kinase: ndk.

Guanine ribonucleotide degradation, GMP => Urate (module M00959, complete in this genome)
1. GMP => Guanosine. GMP + H2O <=> Guanosine + Orthophosphate (R01227, EC 3.1.3.5). Catalysed by 5'-nucleotidase / UDP-sugar diphosphatase: PR018_11910.
2. Guanosine <=> Guanine. Guanosine + Orthophosphate <=> Guanine + alpha-D-Ribose 1-phosphate (R02147, EC 2.4.2.1). Catalysed by purine-nucleoside phosphorylase: PR018_16170; purine-nucleoside/S-methyl-5'-thioadenosine phosphorylase / adenosine deaminase: pgeF.
3. Guanine => Xanthine. Guanine + H2O <=> Xanthine + Ammonia (R01676, EC 3.5.4.3). Catalysed by guanine deaminase: guaD (PR018_10360), guaD (PR018_24625).
4. Xanthine => Urate. Reaction R02103 (PR018_11425, PR018_22715, PR018_22845, PR018_11420, PR018_22720, PR018_22850, xdhA, xdhB, PR018_11415, PR018_22725, paoA), as in step 7 of module M00958.

Deoxyribonucleotide biosynthesis, ADP/GDP/CDP/UDP => dATP/dGTP/dCTP/dUTP (module M00053, partly present)
1. ADP => dADP. dADP + Thioredoxin disulfide + H2O <=> Thioredoxin + ADP (R02017, EC 1.17.4.1). Catalysed by ribonucleoside-diphosphate reductase alpha chain: PR018_05735.
2. dADP <=> dATP. ATP + dADP <=> ADP + dATP (R01137, EC 2.7.4.6). Catalysed by nucleoside-diphosphate kinase: ndk.
3. New starting compound: GDP => dGDP. dGDP + Thioredoxin disulfide + H2O <=> GDP + Thioredoxin (R02019, EC 1.17.4.1). Catalysed by ribonucleoside-diphosphate reductase alpha chain: PR018_05735.
4. dGDP <=> dGTP. ATP + dGDP <=> ADP + dGTP (R01857, EC 2.7.4.6). Catalysed by nucleoside-diphosphate kinase: ndk.
5. New starting compound: CDP => dCDP. dCDP + Thioredoxin disulfide + H2O <=> Thioredoxin + CDP (R02024, EC 1.17.4.1). Catalysed by ribonucleoside-diphosphate reductase alpha chain: PR018_05735.
6. dCDP <=> dCTP. ATP + dCDP <=> ADP + dCTP (R02326, EC 2.7.4.6). Catalysed by nucleoside-diphosphate kinase: ndk.
7. New starting compound: UDP <=> dUDP. dUDP + Thioredoxin disulfide + H2O <=> Thioredoxin + UDP (R02018, EC 1.17.4.1). Catalysed by ribonucleoside-diphosphate reductase alpha chain: PR018_05735.
8. dUDP <=> dUTP. ATP + dUDP <=> ADP + dUTP (R02331, EC 2.7.4.6). Catalysed by nucleoside-diphosphate kinase: ndk.

Pyrimidine deoxyribonucleotide biosynthesis, UDP => dTTP (module M00938, partly present)
1. UDP <=> dUDP. Reaction R02018 (PR018_05735), as in step 7 of module M00053.
2. dUDP <=> dUTP. Reaction R02331 (ndk), as in step 8 of module M00053.
3. dUTP => dUMP. dUTP + H2O <=> dUMP + Diphosphate (R02100, EC 3.6.1.23). Catalysed by dUTP diphosphatase: dut (PR018_17355).
4. dUMP => dTMP. dUMP + 5,10-Methylenetetrahydrofolate <=> Dihydrofolate + dTMP (R02101, EC 2.1.1.45). Catalysed by thymidylate synthase: PR018_08820.
5. dTMP => dTDP. ATP + dTMP <=> ADP + dTDP (R02094, EC 2.7.4.9). Catalysed by dTMP kinase: tmk (PR018_06905).
6. dTDP <=> dTTP. ATP + dTDP <=> ADP + dTTP (R02093, EC 2.7.4.6). Catalysed by nucleoside-diphosphate kinase: ndk.

Further reactions
* AMP => Adenine. AMP + H2O <=> Adenine + D-Ribose 5-phosphate (R00182, EC 3.2.2.4). Catalysed by AMP nucleosidase: PR018_03670.
* Adenine <=> AMP. AMP + Diphosphate <=> Adenine + 5-Phospho-alpha-D-ribose 1-diphosphate (R00190, EC 2.4.2.7). Catalysed by adenine phosphoribosyltransferase: PR018_09955.
* Adenine => Hypoxanthine. Adenine + H2O <=> Hypoxanthine + Ammonia (R01244, EC 3.5.4.2). Catalysed by adenine deaminase: ade (PR018_10220), PR018_16095, PR018_16355, PR018_28310.
* Hypoxanthine => IMP. IMP + Diphosphate <=> Hypoxanthine + 5-Phospho-alpha-D-ribose 1-diphosphate (R01132, EC 2.4.2.8). Catalysed by hypoxanthine phosphoribosyltransferase: hpt (PR018_13960).
* dGTP => Deoxyguanosine. dGTP + H2O <=> Deoxyguanosine + Triphosphate (R01856, EC 3.1.5.1). Catalysed by dGTPase: PR018_08165.
* dGMP => Deoxyguanosine. dGMP + H2O <=> Deoxyguanosine + Orthophosphate (R01968, EC 3.1.3.5, 3.1.3.89). Catalysed by 5'-nucleotidase: PR018_03875; 5'-nucleotidase / UDP-sugar diphosphatase: PR018_11910.
* Deoxyguanosine <=> Guanine. Deoxyguanosine + Orthophosphate <=> Guanine + 2-Deoxy-D-ribose 1-phosphate (R01969, EC 2.4.2.1). Catalysed by purine-nucleoside phosphorylase: PR018_16170.
* Guanine => GMP. GMP + Diphosphate <=> Guanine + 5-Phospho-alpha-D-ribose 1-diphosphate (R01229, EC 2.4.2.22, 2.4.2.8). Catalysed by hypoxanthine phosphoribosyltransferase: hpt; xanthine phosphoribosyltransferase: gpt (PR018_05740).
* dGMP <=> dGDP. ATP + dGMP <=> ADP + dGDP (R02090, EC 2.7.4.8). Catalysed by guanylate kinase: gmk.
* Cytosine => Uracil. Cytosine + H2O <=> Uracil + Ammonia (R00974, EC 3.5.4.1). Catalysed by cytosine/creatinine deaminase: PR018_11050, PR018_27830, PR018_28020.
* Uracil => UMP. UMP + Diphosphate <=> Uracil + 5-Phospho-alpha-D-ribose 1-diphosphate (R00966, EC 2.4.2.9). Catalysed by uracil phosphoribosyltransferase: upp (PR018_16190).
* UMP => Uridine. UMP + H2O <=> Uridine + Orthophosphate (R00963, EC 3.1.3.5). Catalysed by 5'-nucleotidase / UDP-sugar diphosphatase: PR018_11910.
* CMP => Cytidine. CMP + H2O <=> Cytidine + Orthophosphate (R00511, EC 3.1.3.5). Catalysed by 5'-nucleotidase / UDP-sugar diphosphatase: PR018_11910.
* CMP <=> CDP. ATP + CMP <=> ADP + CDP (R00512, EC 2.7.4.25). Catalysed by CMP/dCMP kinase: cmk (PR018_13420).
* Cytidine => Uridine. Cytidine + H2O <=> Uridine + Ammonia (R01878, EC 3.5.4.5). Catalysed by cytidine deaminase: PR018_16165.
* dUMP => dUDP. ATP + dUMP <=> ADP + dUDP (R02098, EC 2.7.4.9). Catalysed by dTMP kinase: tmk.
* dUMP => Deoxyuridine. dUMP + H2O <=> Deoxyuridine + Orthophosphate (R02102, EC 3.1.3.5, 3.1.3.89). Catalysed by 5'-nucleotidase: PR018_03875; 5'-nucleotidase / UDP-sugar diphosphatase: PR018_11910.
* Deoxyuridine => dUMP. ATP + Deoxyuridine <=> ADP + dUMP (R02099, EC 2.7.1.21). Catalysed by thymidine kinase: PR018_10175.
* dCMP => Deoxycytidine. dCMP + H2O <=> Deoxycytidine + Orthophosphate (R01664, EC 3.1.3.5, 3.1.3.89). Catalysed by 5'-nucleotidase: PR018_03875; 5'-nucleotidase / UDP-sugar diphosphatase: PR018_11910.
* dCMP <=> dCDP. ATP + dCMP <=> ADP + dCDP (R01665, EC 2.7.4.25). Catalysed by CMP/dCMP kinase: cmk.
* Deoxycytidine => Deoxyuridine. Deoxycytidine + H2O <=> Deoxyuridine + Ammonia (R02485, EC 3.5.4.5). Catalysed by cytidine deaminase: PR018_16165.
* dCTP => dUTP. dCTP + H2O <=> dUTP + Ammonia (R02325, EC 3.5.4.13). Catalysed by dCTP deaminase: PR018_00665.
* dTMP => Thymidine. dTMP + H2O <=> Thymidine + Orthophosphate (R01569, EC 3.1.3.5, 3.1.3.89). Catalysed by 5'-nucleotidase: PR018_03875; 5'-nucleotidase / UDP-sugar diphosphatase: PR018_11910.
* Thymidine => dTMP. ATP + Thymidine <=> ADP + dTMP (R01567, EC 2.7.1.21). Catalysed by thymidine kinase: PR018_10175.
* Thymidine <=> Thymine. Thymidine + Orthophosphate <=> Thymine + 2-Deoxy-D-ribose 1-phosphate (R01570, EC 2.4.2.4). Catalysed by thymidine phosphorylase: deoA (PR018_16180).
* dTTP => dTMP. dTTP + H2O <=> dTMP + Diphosphate (R11323, EC 3.6.1.9, 3.6.1.-). Catalysed by nucleoside triphosphate diphosphatase: mazG (PR018_06235); nucleoside triphosphate pyrophosphatase: PR018_12725, PR018_15630.
* Adenosine <=> Adenine. Adenosine + Orthophosphate <=> Adenine + alpha-D-Ribose 1-phosphate (R01561, EC 2.4.2.1). Catalysed by purine-nucleoside phosphorylase: PR018_16170; purine-nucleoside/S-methyl-5'-thioadenosine phosphorylase / adenosine deaminase: pgeF.
* Xanthine => Xanthosine 5'-phosphate. Xanthosine 5'-phosphate + Diphosphate <=> Xanthine + 5-Phospho-alpha-D-ribose 1-diphosphate (R02142, EC 2.4.2.22, 2.4.2.8). Catalysed by hypoxanthine phosphoribosyltransferase: hpt; xanthine phosphoribosyltransferase: gpt.
* Xanthosine 5'-phosphate => Xanthosine. Xanthosine 5'-phosphate + H2O <=> Xanthosine + Orthophosphate (R02719, EC 3.1.3.5). Catalysed by 5'-nucleotidase / UDP-sugar diphosphatase: PR018_11910.
* Xanthosine <=> Xanthine. Xanthosine + Orthophosphate <=> Xanthine + alpha-D-Ribose 1-phosphate (R02297, EC 2.4.2.1). Catalysed by purine-nucleoside phosphorylase: PR018_16170.
* ATP => AMP. ATP + H2O <=> AMP + Diphosphate (R00087, EC 3.6.1.9). Catalysed by nucleoside triphosphate diphosphatase: mazG.
* GTP => GMP. GTP + H2O <=> GMP + Diphosphate (R00426, EC 3.6.1.9). Catalysed by nucleoside triphosphate diphosphatase: mazG.
* UTP => UMP. UTP + H2O <=> UMP + Diphosphate (R00662, EC 3.6.1.9, 3.6.1.-). Catalysed by nucleoside triphosphate diphosphatase: mazG; nucleoside triphosphate pyrophosphatase: PR018_12725, PR018_15630.
* CTP => CMP. CTP + H2O <=> CMP + Diphosphate (R00515, EC 3.6.1.9, 3.6.1.-). Catalysed by nucleoside triphosphate diphosphatase: mazG; nucleoside triphosphate pyrophosphatase: PR018_12725, PR018_15630.
* XTP => Xanthosine 5'-phosphate. XTP + H2O <=> Xanthosine 5'-phosphate + Diphosphate (R02720, EC 3.6.1.66). Catalysed by XTP/dITP diphosphohydrolase: rdgB (PR018_00020).
* dIDP <=> dITP. ATP + dIDP <=> ADP + dITP (R03530, EC 2.7.4.6). Catalysed by nucleoside-diphosphate kinase: ndk.
* dITP => 2'-Deoxyinosine 5'-phosphate. dITP + H2O <=> 2'-Deoxyinosine 5'-phosphate + Diphosphate (R03531, EC 3.6.1.66). Catalysed by XTP/dITP diphosphohydrolase: rdgB.
* 2'-Deoxyinosine 5'-phosphate => Deoxyinosine. 2'-Deoxyinosine 5'-phosphate + H2O <=> Deoxyinosine + Orthophosphate (R12958, EC 3.1.3.5, 3.1.3.89). Catalysed by 5'-nucleotidase: PR018_03875; 5'-nucleotidase / UDP-sugar diphosphatase: PR018_11910.
* Deoxyinosine <=> Hypoxanthine. Deoxyinosine + Orthophosphate <=> Hypoxanthine + 2-Deoxy-D-ribose 1-phosphate (R02748, EC 2.4.2.1). Catalysed by purine-nucleoside phosphorylase: PR018_16170.
* IDP <=> ITP. ATP + IDP <=> ADP + ITP (R00722, EC 2.7.4.6). Catalysed by nucleoside-diphosphate kinase: ndk.
* dAMP <=> dADP. ATP + dAMP <=> ADP + dADP (R01547, EC 2.7.4.3). Catalysed by adenylate kinase: PR018_05615.
* dAMP => Deoxyadenosine. dAMP + H2O <=> Deoxyadenosine + Orthophosphate (R02088, EC 3.1.3.5, 3.1.3.89). Catalysed by 5'-nucleotidase: PR018_03875; 5'-nucleotidase / UDP-sugar diphosphatase: PR018_11910.
* Deoxyadenosine => Deoxyinosine. Deoxyadenosine + H2O <=> Deoxyinosine + Ammonia (R02556, EC 3.5.4.4). Catalysed by adenosine deaminase: PR018_16195.
* Deoxyadenosine <=> Adenine. Deoxyadenosine + Orthophosphate <=> Adenine + 2-Deoxy-D-ribose 1-phosphate (R02557, EC 2.4.2.1). Catalysed by purine-nucleoside phosphorylase: PR018_16170.

Modules complete in this genome
* Adenine ribonucleotide biosynthesis, IMP => ADP,ATP (M00049)
* Guanine ribonucleotide biosynthesis, IMP => GDP,GTP (M00050)
* Pyrimidine ribonucleotide biosynthesis, UMP => UDP/UTP,CDP/CTP (M00052)
* Guanine ribonucleotide degradation, GMP => Urate (M00959)
* Adenine ribonucleotide degradation, AMP => Urate (M00958)
